One subsystem of Photorhabdus luminescens subsp. laumondii TTO1 (ModelSEED/ProjectNotebooks), a genome-scale metabolic model of Photorhabdus laumondii subsp. laumondii TTO1: 12 reactions and 10 genes.
The model file names no subsystems; reactions are grouped by the subsystem or pathway that their identifiers have in BiGG, VMH, KEGG or MetaCyc, so a group may be only a fragment of its pathway.

reaction | equation | compartment | EC | gene rule | PMID
ATP:pantothenate 4'-phosphotransferase | ATP + PAN ⇌ ADP + 4-phosphopantothenate | cytosol | 2.7.1.33 | peg_4516 | -
(R)-4'-Phosphopantothenate:L-cysteine ligase | L-Cysteine + 4-phosphopantothenate + ATP → (R)-4'-Phosphopantothenoyl-L-cysteine + AMP + PPi | cytosol | 6.3.2.5, 6.3.2.51 | peg_4643 | -
N-[(R)-4'-Phosphopantothenoyl]-L-cysteine carboxy-lyase | (R)-4'-Phosphopantothenoyl-L-cysteine + H+ → Phosphopantetheine + CO2 | cytosol | 4.1.1.36 | peg_4643 | -
[Acyl-carrier-protein] 4'-pantetheine-phosphohydrolase | H2O + ACP ⇌ Phosphopantetheine + apo-ACP | cytosol | 3.1.4.14 | peg_3730 | -
ATP:pantetheine-4'-phosphate adenylyltransferase | Phosphopantetheine + ATP ⇌ Dephospho-CoA + PPi | cytosol | 2.7.7.3 | peg_4633 | -
ATP:dephospho-CoA 3'-phosphotransferase | Dephospho-CoA + ATP → ADP + CoA | cytosol | 2.7.1.24 | peg_3473 | -
CoA:apo-[acyl-carrier-protein] pantetheinephosphotransferase | CoA + apo-ACP ⇌ Adenosine 3-5-bisphosphate + ACP | cytosol | 2.7.8.-, 2.7.8.7 | peg_3180 | -
phosphopantothenate-cysteine ligase | L-Cysteine + 4-phosphopantothenate + CTP → (R)-4'-Phosphopantothenoyl-L-cysteine + CMP + PPi | cytosol | 6.3.2.5 | peg_4643 | -
2,3-Dihydroxy-3-methylbutanoate:NADP+ oxidoreductase (isomerizing) | ALCTT + H+ + NADPH ⇌ 2,3-Dihydroxy-isovalerate + NADP | cytosol | 1.1.1.86 | peg_4453 | -
2,3-Dihydroxy-3-methylbutanoate hydro-lyase | 2,3-Dihydroxy-isovalerate → H2O + 3-Methyl-2-oxobutanoate | cytosol | 4.2.1.9 | peg_4467 | -
5,10-Methylenetetrahydrofolate:3-methyl-2-oxobutanoate | H2O + 5-10-Methylenetetrahydrofolate + 3-Methyl-2-oxobutanoate ⇌ 2-Dehydropantoate + Tetrahydrofolate | cytosol | 2.1.2.11 | peg_835 | -
(R)-Pantoate:NADP+ 2-oxidoreductase | NADP + Pantoate ⇌ H+ + NADPH + 2-Dehydropantoate | cytosol | 1.1.1.169 | peg_3710 or peg_4453 | -

Genes: peg_3730, peg_3180, peg_835, peg_4516, peg_4643, peg_3473, peg_4633, peg_4453, peg_4467, peg_3710

Subsystem: Pantothenate and CoA biosynthesis